Peptidoglycan biosynthesis in Shigella dysenteriae Sd197
Subsystem of KBase model GCF_000012005.1, a genome-scale metabolic model of Shigella dysenteriae Sd197. It holds 7 reactions and 3 genes.
The model file names no subsystems; reactions are grouped by the subsystem or pathway that their identifiers have in BiGG, VMH, KEGG or MetaCyc, so a group may be only a fragment of its pathway.

reaction | equation | compartment | EC | gene rule | PMID
rxn03901_c0: Undecaprenyl-diphosphate phosphohydrolase | H2O + Bactoprenyl diphosphate → Phosphate + 2 H+ + Undecaprenylphosphate | cytosol | 3.6.1.27 | - | -
rxn03903_c0: UDPMurAc(oyl-L-Ala-D-gamma-Glu-L-Lys-D-Ala-D-Ala):undecaprenyl-phosphate phospho-N-acetylmuramoyl-pentapeptide-transferase | Undecaprenylphosphate + UDPMurAc(oyl-L-Ala-D-gamma-Glu-L-Lys-D-Ala-D-Ala) ⇌ UMP + MurAc(oyl-L-Ala-D-gamma-Glu-L-Lys-D-Ala-D-Ala)-diphospho- undecaprenol | cytosol | 2.7.8.13 | SDY_0117 | -
rxn03904_c0: UDP-N-acetylmuramoyl-L-alanyl-gamma-D-glutamyl-meso-2,6-diaminopimeloyl-D-alanyl-D-alanine:undecaprenyl-phosphate phospho-N-acetylmuramoyl-pentapeptide-transferase | Undecaprenylphosphate + UDP-N-acetylmuramoyl-L-alanyl-D-glutamyl-6-carboxy-L-lysyl-D-alanyl- D-alanine ⇌ UMP + Undecaprenyl-diphospho-N-acetylmuramoyl-L-alanyl-D-glutamyl-meso-2-6-diaminopimeloyl-D-alanyl-D-alanine | cytosol | 2.7.8.13 | SDY_0117 | -
rxn03408_c0: UDP-N-acetyl-D-glucosamine:undecaprenyl-diphospho-N-acetylmuramoyl-L-alanyl-gamma-D-glutamyl-meso-2,6-diaminopimeloyl-D-alanyl-D-alanine 4-beta-N-acetylglucosaminlytransferase | UDP-N-acetylglucosamine + Undecaprenyl-diphospho-N-acetylmuramoyl-L-alanyl-D-glutamyl-meso-2-6-diaminopimeloyl-D-alanyl-D-alanine ⇌ UDP + Undecaprenyl-diphospho-N-acetylmuramoyl--N-acetylglucosamine-L-ala-D-glu-meso-2-6-diaminopimeloyl-D-ala-D-ala | cytosol | 2.4.1.227 | SDY_0120 | -
rxn03409_c0: Undecaprenyl-diphospho-N-acetylmuramoyl-(N-acetylglucosamine)- | ATP + NH3 + Undecaprenyl-diphospho-N-acetylmuramoyl--N-acetylglucosamine-L-ala-D-glu-meso-2-6-diaminopimeloyl-D-ala-D-ala → ADP + Phosphate + H+ + Undecaprenyl-diphospho-N-acetylmuramoyl-(N-acetylglucosamine)-L-alanyl-D-glutaminyl-meso-2,6-diaminopimeloyl-D-alanyl-D-alanine | cytosol | 6.3.1.2 | SDY_3873 | -
rxn03933_c0: UDP-N-acetyl-D-glucosamine:N-acetyl-alpha-D-muramyl(oyl-L-Ala-gamma-D-Glu-L-Lys-D-Ala-D-Ala)-diphosphoundecaprenol 4-beta-N-acetylglucosaminlytransferase | UDP-N-acetylglucosamine + MurAc(oyl-L-Ala-D-gamma-Glu-L-Lys-D-Ala-D-Ala)-diphospho- undecaprenol ⇌ UDP + Undecaprenyl-diphospho-N-acetylmuramoyl-(N-acetylglucosamine)-L-alanyl-gamma-D-glutamyl-L-lysyl-D-alanyl-D-alanine | cytosol | 2.4.1.227 | SDY_0120 | -
rxn03407_c0: Undecaprenyl-diphospho-N-acetylmuramoyl-(N-acetylglucosamine)-L-alanyl-gamma-D-glutamyl-L-lysyl-D-alanyl-D-alanine:ammonia ligase (ADP-forming) | ATP + NH3 + Undecaprenyl-diphospho-N-acetylmuramoyl-(N-acetylglucosamine)-L-alanyl-gamma-D-glutamyl-L-lysyl-D-alanyl-D-alanine → ADP + Phosphate + H+ + Undecaprenyl-diphospho-N-acetylmuramoyl-(N-acetylglucosamine)-L-alanyl-D-isoglutaminyl-L-lysyl-D-alanyl-D-alanine | cytosol | 6.3.5.- | SDY_3873 | -